Glutamate metabolism in Campylobacter coli 1957
Subsystem of AGORA2 Campylobacter coli 1957, a genome-scale metabolic model of Campylobacter coli 1957, version 2.01. It holds 10 reactions and 12 genes.

1. D-Glutamate hydro-lyase (cyclizing)
   D-Glutamate <=> 5-Oxo-D-proline + H2O  (cytosol)
   Genes: CCO65_RS06610

2. glutamate racemase, EC 5.1.1.3
   D-Glutamate <=> L-glutamate  (cytosol)
   Genes: 887297.3.1300.peg

3. L-Alanine Transaminase, EC 2.6.1.2
   2-Oxoglutarate + L-alanine <=> L-glutamate + Pyruvate  (cytosol)

4. ATP:L-glutamate 1-phosphotransferase
   ATP + L-glutamate + H+ <=> ADP + L-Glutamyl 1-phosphate  (cytosol)
   Genes: WP_002817460.1 or CCO65_RS04600

5. Glutamine Synthetase, EC 6.3.1.2
   ATP + L-glutamate + Ammonium => ADP + L-glutamine + H+ + phosphate  (cytosol)
   Genes: 887297.3.191_18.peg

6. L-Glutamate:NADP+ oxidoreductase (transaminating), EC 1.4.1.13
   2 L-glutamate + NADP+ <=> 2-Oxoglutarate + L-glutamine + H+ + NADPH  (cytosol)
   Genes: CCO65_RS05250 and CCO65_RS05255

7. glutamate synthase (NADH2), EC 1.4.1.13
   2-Oxoglutarate + L-glutamine + H+ + NADH => 2 L-glutamate + NAD+  (cytosol)
   Genes: 887297.3.764_2.peg or 887297.3.765_1.peg

8. Glutamate Decarboxylase, EC 4.1.1.15
   L-glutamate + H+ => 4-Aminobutanoate + CO2  (cytosol)
   Genes: CCO65_RS01665 or speA [WP_002776646.1]

9. 1-pyrroline-5-carboxylate dehydrogenase, EC 1.5.1.12
   1-Pyrroline-5-carboxylate + 2 H2O + NAD+ => L-glutamate + H+ + NADH  (cytosol)
   Genes: CCO65_RS03250

10. 1-pyrroline-5-carboxylate dehydrogenase, EC 1.5.1.12
   L-Glutamate 5-semialdehyde + H2O + NAD+ => L-glutamate + 2 H+ + NADH  (cytosol)
   Genes: CCO65_RS03250

Genes: WP_002817460.1, CCO65_RS04600, 887297.3.191_18.peg, CCO65_RS01665, speA, CCO65_RS06610, CCO65_RS05250, CCO65_RS05255, 887297.3.1300.peg, 887297.3.764_2.peg, 887297.3.765_1.peg, CCO65_RS03250